GCA_003315195.1 (dienerlab/2026_strain_course): palmitate biosynthesis II (type II fatty acid synthase)
Organism: an organism or community that the file does not name
114 reactions and 17 genes.

1. Butanoate:CoA ligase (AMP-forming) (rxn00873_c0), EC 6.2.1.2, 6.2.1.3
   ATP + CoA + Butyrate → PPi + H+ + AMP + Butyryl-CoA  (cytosol)
   Genes: QNRV01000002_1_2 or QNRV01000006_1_3 or QNRV01000006_1_4 or QNRV01000015_1_13 or QNRV01000045_1_9

2. Palmitate:CoA ligase (AMP-forming) (rxn00947_c0), EC 6.2.1.2, 6.2.1.3
   ATP + CoA + Palmitate → PPi + H+ + AMP + Palmitoyl-CoA  (cytosol)
   Genes: QNRV01000002_1_2 or QNRV01000006_1_3 or QNRV01000006_1_4 or QNRV01000015_1_13 or QNRV01000045_1_9

3. FACOAL140(ISO) (rxn05247_c0), EC 6.2.1.2, 6.2.1.3
   ATP + CoA + fa1 → PPi + AMP + fa1coa  (cytosol)
   Genes: QNRV01000002_1_2 or QNRV01000006_1_3 or QNRV01000006_1_4 or QNRV01000015_1_13 or QNRV01000045_1_9

4. FACOAL150(anteiso) (rxn05248_c0), EC 6.2.1.2, 6.2.1.3
   ATP + CoA + fa4 → PPi + AMP + fa4coa  (cytosol)
   Genes: QNRV01000002_1_2 or QNRV01000006_1_3 or QNRV01000006_1_4 or QNRV01000015_1_13 or QNRV01000045_1_9

5. FACOAL150(ISO) (rxn05249_c0), EC 6.2.1.2, 6.2.1.3
   ATP + CoA + fa3 → PPi + AMP + fa3coa  (cytosol)
   Genes: QNRV01000002_1_2 or QNRV01000006_1_3 or QNRV01000006_1_4 or QNRV01000015_1_13 or QNRV01000045_1_9

6. FACOAL160(ISO) (rxn05250_c0), EC 6.2.1.2, 6.2.1.3
   ATP + CoA + fa6 → PPi + AMP + fa6coa  (cytosol)
   Genes: QNRV01000002_1_2 or QNRV01000006_1_3 or QNRV01000006_1_4 or QNRV01000015_1_13 or QNRV01000045_1_9

7. FACOAL170(anteiso) (rxn05251_c0), EC 6.2.1.2, 6.2.1.3
   ATP + CoA + fa12 → PPi + AMP + fa12coa  (cytosol)
   Genes: QNRV01000002_1_2 or QNRV01000006_1_3 or QNRV01000006_1_4 or QNRV01000015_1_13 or QNRV01000045_1_9

8. FACOAL170(ISO) (rxn05252_c0), EC 6.2.1.2, 6.2.1.3
   ATP + CoA + fa11 → PPi + AMP + fa11coa  (cytosol)
   Genes: QNRV01000002_1_2 or QNRV01000006_1_3 or QNRV01000006_1_4 or QNRV01000015_1_13 or QNRV01000045_1_9

9. Dodecanoyl-[acyl-carrier protein]:malonyl-CoA C-acyltransferase(decarboxylating, oxoacyl- and enoyl-reducing) (rxn05324_c0), EC 2.3.1.85, 2.3.1.86
   H+ + NADH + (2E)-Dodecenoyl-[acp] → NAD + Dodecanoyl-ACP  (cytosol)
   Genes: QNRV01000002_1_2 or QNRV01000006_1_3 or QNRV01000006_1_4 or QNRV01000015_1_13 or QNRV01000019_1_58 or QNRV01000027_1_21 or QNRV01000027_1_22 or QNRV01000045_1_9

10. dodecanoyl-[acyl-carrier-protein]:malonyl-[acyl-carrier-protein] C-acyltransferase (decarboxylating) (rxn05345_c0), EC 2.3.1.179, 2.3.1.41
   H+ + Dodecanoyl-ACP + Malonyl-acyl-carrierprotein- → CO2 + 3-oxotetradecanoyl-acp + ACP  (cytosol)
   Genes: QNRV01000001_1_65 or QNRV01000002_1_2 or QNRV01000004_1_17 or QNRV01000004_1_21 or QNRV01000006_1_3 or QNRV01000006_1_4 or QNRV01000015_1_13 or QNRV01000027_1_21 or QNRV01000027_1_22 or QNRV01000045_1_9

11. (3R)-3-Hydroxytetradecanoyl-[acyl-carrier-protein]:NADP+ oxidoreductase (rxn05342_c0), EC 2.3.1.85, 2.3.1.86
   NADP + HMA ⇌ H+ + NADPH + 3-oxotetradecanoyl-acp  (cytosol)
   Genes: QNRV01000001_1_66 or QNRV01000002_1_2 or QNRV01000004_1_19 or QNRV01000006_1_3 or QNRV01000006_1_4 or QNRV01000015_1_13 or QNRV01000027_1_21 or QNRV01000027_1_22 or QNRV01000045_1_9

12. Dodecanoyl-[acyl-carrier-protein] hydrolase (rxn06556_c0), EC 3.1.2.21
   H2O + Dodecanoyl-ACP → H+ + ACP + ddca  (cytosol)
   Genes: QNRV01000001_1_11 or QNRV01000001_1_24 or QNRV01000008_1_27 or QNRV01000022_1_39

13. acyl-coenzyme A ligase (rxn09452_c0), EC 6.2.1.2, 6.2.1.3
   ATP + CoA + ddca → PPi + H+ + AMP + Lauroyl-CoA  (cytosol)
   Genes: QNRV01000002_1_2 or QNRV01000006_1_3 or QNRV01000006_1_4 or QNRV01000015_1_13 or QNRV01000045_1_9

14. (3R)-3-Hydroxybutanoyl-[acyl-carrier-protein] hydro-lyase (rxn05329_c0), EC 4.2.1.59
   (R)-3-Hydroxybutanoyl-[acyl-carrier protein] → H2O + But-2-enoyl-[acyl-carrier protein]  (cytosol)

15. Butyryl-[acyl-carrier protein]:malonyl-CoA C-acyltransferase(decarboxylating, oxoacyl- and enoyl-reducing) (rxn05322_c0), EC 2.3.1.85, 2.3.1.86
   H+ + NADH + But-2-enoyl-[acyl-carrier protein] → NAD + Butyryl-ACP  (cytosol)
   Genes: QNRV01000002_1_2 or QNRV01000006_1_3 or QNRV01000006_1_4 or QNRV01000015_1_13 or QNRV01000019_1_58 or QNRV01000027_1_21 or QNRV01000027_1_22 or QNRV01000045_1_9

16. butyryl-[acyl-carrier protein]:malonyl-[acyl-carrier-protein] C-acyltransferase (decarboxylating) (rxn05346_c0), EC 2.3.1.179, 2.3.1.41
   H+ + Butyryl-ACP + Malonyl-acyl-carrierprotein- → CO2 + 3-Oxohexanoyl-[acp] + ACP  (cytosol)
   Genes: QNRV01000001_1_65 or QNRV01000002_1_2 or QNRV01000004_1_17 or QNRV01000004_1_21 or QNRV01000006_1_3 or QNRV01000006_1_4 or QNRV01000015_1_13 or QNRV01000027_1_21 or QNRV01000027_1_22 or QNRV01000045_1_9

17. (3R)-3-Hydroxyhexanoyl-[acyl-carrier-protein]:NADP+ oxidoreductase (rxn05337_c0), EC 2.3.1.85, 2.3.1.86
   NADP + D-3-Hydroxyhexanoyl-[acp] ⇌ H+ + NADPH + 3-Oxohexanoyl-[acp]  (cytosol)
   Genes: QNRV01000001_1_66 or QNRV01000002_1_2 or QNRV01000004_1_19 or QNRV01000006_1_3 or QNRV01000006_1_4 or QNRV01000015_1_13 or QNRV01000027_1_21 or QNRV01000027_1_22 or QNRV01000045_1_9

18. 3-hydroxyacyl-[acyl-carrier-protein] dehydratase (n-C4:0) (rxn07981_c0), EC 4.2.1.59
   (R)-3-Hydroxyacyl-[acyl-carrier protein] ⇌ H2O + But-2-enoyl-[acyl-carrier protein]  (cytosol)

19. (3R)-3-Hydroxybutanoyl-[acyl-carrier-protein] hydro-lyase (rxn05330_c0), EC 2.3.1.85, 2.3.1.86
   D-3-Hydroxyhexanoyl-[acp] ⇌ H2O + (2E)-Hexenoyl-[acp]  (cytosol)
   Genes: QNRV01000002_1_2 or QNRV01000006_1_3 or QNRV01000006_1_4 or QNRV01000015_1_13 or QNRV01000027_1_21 or QNRV01000027_1_22 or QNRV01000045_1_9

20. Hexanoyl-[acyl-carrier protein]:malonyl-CoA C-acyltransferase(decarboxylating, oxoacyl- and enoyl-reducing) (rxn05326_c0), EC 2.3.1.85, 2.3.1.86
   H+ + NADH + (2E)-Hexenoyl-[acp] → NAD + Hexanoyl-ACP  (cytosol)
   Genes: QNRV01000002_1_2 or QNRV01000006_1_3 or QNRV01000006_1_4 or QNRV01000015_1_13 or QNRV01000019_1_58 or QNRV01000027_1_21 or QNRV01000027_1_22 or QNRV01000045_1_9

21. hexanoyl-[acyl-carrier protein]:malonyl-[acyl-carrier-protein] C-acyltransferase (decarboxylating) (rxn05350_c0), EC 2.3.1.179, 2.3.1.41
   H+ + Hexanoyl-ACP + Malonyl-acyl-carrierprotein- → CO2 + 3-oxooctanoyl-acp + ACP  (cytosol)
   Genes: QNRV01000001_1_65 or QNRV01000002_1_2 or QNRV01000004_1_17 or QNRV01000004_1_21 or QNRV01000006_1_3 or QNRV01000006_1_4 or QNRV01000015_1_13 or QNRV01000027_1_21 or QNRV01000027_1_22 or QNRV01000045_1_9

22. (3R)-3-Hydroxyoctanoyl-[acyl-carrier-protein]:NADP+ oxidoreductase (rxn05341_c0), EC 2.3.1.85, 2.3.1.86
   NADP + (R)-3-Hydroxyoctanoyl-[acyl-carrier protein] ⇌ H+ + NADPH + 3-oxooctanoyl-acp  (cytosol)
   Genes: QNRV01000001_1_66 or QNRV01000002_1_2 or QNRV01000004_1_19 or QNRV01000006_1_3 or QNRV01000006_1_4 or QNRV01000015_1_13 or QNRV01000027_1_21 or QNRV01000027_1_22 or QNRV01000045_1_9

23. (3R)-3-Hydroxypalmitoyl-[acyl-carrier-protein] hydro-lyase (rxn05332_c0), EC 2.3.1.85, 2.3.1.86
   R-3-hydroxypalmitoyl-acyl-carrierprotein- ⇌ H2O + (2E)-Hexadecenoyl-[acp]  (cytosol)
   Genes: QNRV01000002_1_2 or QNRV01000006_1_3 or QNRV01000006_1_4 or QNRV01000015_1_13 or QNRV01000027_1_21 or QNRV01000027_1_22 or QNRV01000045_1_9

24. Hexadecanoyl-[acyl-carrier protein]:malonyl-CoA C-acyltransferase(decarboxylating, oxoacyl- and enoyl-reducing) (rxn05328_c0), EC 2.3.1.85, 2.3.1.86
   H+ + NADH + (2E)-Hexadecenoyl-[acp] → NAD + hexadecanoyl-acp  (cytosol)
   Genes: QNRV01000002_1_2 or QNRV01000006_1_3 or QNRV01000006_1_4 or QNRV01000015_1_13 or QNRV01000019_1_58 or QNRV01000027_1_21 or QNRV01000027_1_22 or QNRV01000045_1_9

25. trans hexadecenoyl-[acp] reductase (rxn08392_c0), EC 1.3.1.9
   H+ + NADH + (2E)-Hexadecenoyl-[acp] → NAD + Palmitoyl-ACP  (cytosol)
   Genes: QNRV01000019_1_58

26. 3-oxoacyl-[acyl-carrier-protein] synthase (n-C18:0) (rxn08001_c0), EC 2.3.1.179, 2.3.1.41
   H+ + Malonyl-acyl-carrierprotein- + Palmitoyl-ACP → CO2 + ACP + 3-Oxooctadecanoyl-[acyl-carrier protein]  (cytosol)
   Genes: QNRV01000001_1_65 or QNRV01000004_1_17

27. 3-oxoacyl-[acyl-carrier-protein] reductase (n-C18:0) (rxn07992_c0), EC 1.1.1.100
   H+ + NADPH + 3-Oxooctadecanoyl-[acyl-carrier protein] ⇌ NADP + R-3-Hydroxyoctadecanoyl-acyl-carrierprotein-  (cytosol)
   Genes: QNRV01000001_1_66 or QNRV01000004_1_19

28. 3-hydroxyacyl-[acyl-carrier-protein] dehydratase (n-C18:0) (rxn07979_c0), EC 4.2.1.59
   R-3-Hydroxyoctadecanoyl-acyl-carrierprotein- → H2O + trans-octadec-2-enoyl-[acyl-carrier protein]  (cytosol)

29. (3R)-3-Hydroxybutanoyl-[acyl-carrier-protein] hydro-lyase (rxn05334_c0), EC 2.3.1.85, 2.3.1.86
   (R)-3-Hydroxyoctanoyl-[acyl-carrier protein] → H2O + (2E)-Octenoyl-[acp]  (cytosol)
   Genes: QNRV01000002_1_2 or QNRV01000006_1_3 or QNRV01000006_1_4 or QNRV01000015_1_13 or QNRV01000027_1_21 or QNRV01000027_1_22 or QNRV01000045_1_9

30. Octanoyl-[acyl-carrier protein]:malonyl-CoA C-acyltransferase(decarboxylating, oxoacyl- and enoyl-reducing) (rxn05325_c0), EC 2.3.1.85, 2.3.1.86
   H+ + NADH + (2E)-Octenoyl-[acp] → NAD + Octanoyl-ACP  (cytosol)
   Genes: QNRV01000002_1_2 or QNRV01000006_1_3 or QNRV01000006_1_4 or QNRV01000015_1_13 or QNRV01000019_1_58 or QNRV01000027_1_21 or QNRV01000027_1_22 or QNRV01000045_1_9

31. Octanoyl-[acyl-carrier protein]:malonyl-[acyl-carrier-protein] C-acyltransferase (decarboxylating) (rxn05343_c0), EC 2.3.1.179, 2.3.1.41
   H+ + Octanoyl-ACP + Malonyl-acyl-carrierprotein- → CO2 + 3-oxodecanoyl-acp + ACP  (cytosol)
   Genes: QNRV01000001_1_65 or QNRV01000002_1_2 or QNRV01000004_1_17 or QNRV01000004_1_21 or QNRV01000006_1_3 or QNRV01000006_1_4 or QNRV01000015_1_13 or QNRV01000027_1_21 or QNRV01000027_1_22 or QNRV01000045_1_9

32. (3R)-3-Hydroxydecanoyl-[acyl-carrier-protein]:NADP+ oxidoreductase (rxn05338_c0), EC 2.3.1.85, 2.3.1.86
   H+ + NADPH + 3-oxodecanoyl-acp → NADP + (R)-3-Hydroxydecanoyl-[acyl-carrier protein]  (cytosol)
   Genes: QNRV01000001_1_66 or QNRV01000002_1_2 or QNRV01000004_1_19 or QNRV01000006_1_3 or QNRV01000006_1_4 or QNRV01000015_1_13 or QNRV01000027_1_21 or QNRV01000027_1_22 or QNRV01000045_1_9

33. (3R)-3-Hydroxybutanoyl-[acyl-carrier-protein] hydro-lyase (rxn05333_c0), EC 2.3.1.85, 2.3.1.86
   (R)-3-Hydroxydecanoyl-[acyl-carrier protein] ⇌ H2O + (2E)-Decenoyl-[acp]  (cytosol)
   Genes: QNRV01000002_1_2 or QNRV01000006_1_3 or QNRV01000006_1_4 or QNRV01000015_1_13 or QNRV01000027_1_21 or QNRV01000027_1_22 or QNRV01000045_1_9

34. Decanoyl-[acyl-carrier protein]:malonyl-CoA C-acyltransferase(decarboxylating, oxoacyl- and enoyl-reducing) (rxn05327_c0), EC 2.3.1.85, 2.3.1.86
   H+ + NADH + (2E)-Decenoyl-[acp] → NAD + Decanoyl-ACP  (cytosol)
   Genes: QNRV01000002_1_2 or QNRV01000006_1_3 or QNRV01000006_1_4 or QNRV01000015_1_13 or QNRV01000019_1_58 or QNRV01000027_1_21 or QNRV01000027_1_22 or QNRV01000045_1_9

35. Decanoyl-[acyl-carrier protein]:malonyl-[acyl-carrier-protein] C-acyltransferase (decarboxylating) (rxn05348_c0), EC 2.3.1.179, 2.3.1.41
   H+ + Decanoyl-ACP + Malonyl-acyl-carrierprotein- → CO2 + 3-oxododecanoyl-acp + ACP  (cytosol)
   Genes: QNRV01000001_1_65 or QNRV01000002_1_2 or QNRV01000004_1_17 or QNRV01000004_1_21 or QNRV01000006_1_3 or QNRV01000006_1_4 or QNRV01000015_1_13 or QNRV01000027_1_21 or QNRV01000027_1_22 or QNRV01000045_1_9

36. (3R)-3-Hydroxydodecanoyl-[acyl-carrier-protein]:NADP+ oxidoreductase (rxn05340_c0), EC 2.3.1.85, 2.3.1.86
   NADP + D-3-Hydroxydodecanoyl-[acp] ⇌ H+ + NADPH + 3-oxododecanoyl-acp  (cytosol)
   Genes: QNRV01000001_1_66 or QNRV01000002_1_2 or QNRV01000004_1_19 or QNRV01000006_1_3 or QNRV01000006_1_4 or QNRV01000015_1_13 or QNRV01000027_1_21 or QNRV01000027_1_22 or QNRV01000045_1_9

37. fatty-acyl-ACP hydrolase (rxn08433_c0), EC 3.1.2.14
   H2O + Decanoyl-ACP → H+ + ACP + Decanoate  (cytosol)

38. fatty-acid--CoA ligase (decanoate), peroxisomal (rxn09453_c0), EC 6.2.1.2, 6.2.1.3
   ATP + CoA + Decanoate → PPi + H+ + AMP + Decanoyl-CoA  (cytosol)
   Genes: QNRV01000002_1_2 or QNRV01000006_1_3 or QNRV01000006_1_4 or QNRV01000015_1_13 or QNRV01000045_1_9

39. fatty-acyl-ACP hydrolase (rxn08438_c0), EC 3.1.2.14
   H2O + Octanoyl-ACP → H+ + ACP + octanoate  (cytosol)

40. octanoyl-CoA ligase (rxn09444_c0), EC 6.2.1.2, 6.2.1.3
   ATP + CoA + octanoate → PPi + H+ + AMP + Octanoyl-CoA  (cytosol)
   Genes: QNRV01000002_1_2 or QNRV01000006_1_3 or QNRV01000006_1_4 or QNRV01000015_1_13 or QNRV01000045_1_9

41. (3R)-3-Hydroxypalmitoyl-[acyl-carrier-protein] hydro-lyase (rxn05335_c0), EC 2.3.1.85, 2.3.1.86
   HMA ⇌ H2O + (2E)-Tetradecenoyl-[acp]  (cytosol)
   Genes: QNRV01000002_1_2 or QNRV01000006_1_3 or QNRV01000006_1_4 or QNRV01000015_1_13 or QNRV01000027_1_21 or QNRV01000027_1_22 or QNRV01000045_1_9

42. Tetradecanoyl-[acyl-carrier protein]:malonyl-CoA C-acyltransferase(decarboxylating, oxoacyl- and enoyl-reducing) (rxn05323_c0), EC 2.3.1.85, 2.3.1.86
   H+ + NADH + (2E)-Tetradecenoyl-[acp] → NAD + Myristoyl-ACP  (cytosol)
   Genes: QNRV01000002_1_2 or QNRV01000006_1_3 or QNRV01000006_1_4 or QNRV01000015_1_13 or QNRV01000019_1_58 or QNRV01000027_1_21 or QNRV01000027_1_22 or QNRV01000045_1_9

43. Tetradecanoyl-[acyl-carrier protein]:malonyl-[acyl-carrier-protein] C-acyltransferase (decarboxylating) (rxn05344_c0), EC 2.3.1.179, 2.3.1.41
   H+ + Myristoyl-ACP + Malonyl-acyl-carrierprotein- → CO2 + 3-oxohexadecanoyl-acp + ACP  (cytosol)
   Genes: QNRV01000001_1_65 or QNRV01000002_1_2 or QNRV01000004_1_17 or QNRV01000004_1_21 or QNRV01000006_1_3 or QNRV01000006_1_4 or QNRV01000015_1_13 or QNRV01000027_1_21 or QNRV01000027_1_22 or QNRV01000045_1_9

44. (3R)-3-Hydroxypalmitoyl-[acyl-carrier-protein]:NADP+ oxidoreductase (rxn05336_c0), EC 2.3.1.85, 2.3.1.86
   NADP + R-3-hydroxypalmitoyl-acyl-carrierprotein- ⇌ H+ + NADPH + 3-oxohexadecanoyl-acp  (cytosol)
   Genes: QNRV01000001_1_66 or QNRV01000002_1_2 or QNRV01000004_1_19 or QNRV01000006_1_3 or QNRV01000006_1_4 or QNRV01000015_1_13 or QNRV01000027_1_21 or QNRV01000027_1_22 or QNRV01000045_1_9

45. fatty-acyl-ACP hydrolase (rxn08434_c0), EC 3.1.2.14
   H2O + Myristoyl-ACP → H+ + ACP + Myristic acid  (cytosol)

46. acyl-coenzyme A ligase (rxn05736_c0), EC 6.2.1.2, 6.2.1.3
   ATP + CoA + Myristic acid → PPi + H+ + AMP + Myristoyl-CoA  (cytosol)
   Genes: QNRV01000002_1_2 or QNRV01000006_1_3 or QNRV01000006_1_4 or QNRV01000015_1_13 or QNRV01000045_1_9

47. (3R)-3-Hydroxybutanoyl-[acyl-carrier protein]:NADP+ oxidoreductase (rxn05339_c0), EC 2.3.1.85, 2.3.1.86
   NADP + (R)-3-Hydroxybutanoyl-[acyl-carrier protein] ⇌ H+ + NADPH + Acetoacetyl-ACP  (cytosol)
   Genes: QNRV01000001_1_66 or QNRV01000002_1_2 or QNRV01000004_1_19 or QNRV01000006_1_3 or QNRV01000006_1_4 or QNRV01000015_1_13 or QNRV01000027_1_21 or QNRV01000027_1_22 or QNRV01000045_1_9

48. Acyl-[acyl-carrier-protein]:malonyl-[acyl-carrier-protein] C-acyltransferase (decarboxylating) (rxn05347_c0), EC 2.3.1.179, 2.3.1.41
   H+ + Malonyl-acyl-carrierprotein- + Acetyl-ACP → CO2 + Acetoacetyl-ACP + ACP  (cytosol)
   Genes: QNRV01000001_1_65 or QNRV01000002_1_2 or QNRV01000004_1_17 or QNRV01000004_1_21 or QNRV01000006_1_3 or QNRV01000006_1_4 or QNRV01000015_1_13 or QNRV01000027_1_21 or QNRV01000027_1_22 or QNRV01000045_1_9

49. 4-methyl-3-oxo-hexanoyl-ACP:NADP+ oxidoreductase (rxn05360_c0), EC 1.1.1.100
   H+ + NADPH + 4-methyl-3-oxo-hexanoyl-ACP ⇌ NADP + 4-methyl-3-hydroxy-hexanoyl-ACP  (cytosol)
   Genes: QNRV01000001_1_66 or QNRV01000004_1_19

50. 6-methyl-3-oxo-octanoyl-ACP:NADP+ oxidoreductase (rxn05364_c0), EC 1.1.1.100
   H+ + NADPH + 6-methyl-3-oxo-octanoyl-ACP ⇌ NADP + 6-methyl-3-hydroxy-octanoyl-ACP  (cytosol)
   Genes: QNRV01000001_1_66 or QNRV01000004_1_19

51. 8-methyl-3-oxo-decanoyl-ACP:NADP+ oxidoreductase (rxn05368_c0), EC 1.1.1.100
   H+ + NADPH + 8-methyl-3-oxo-decanoyl-ACP ⇌ NADP + 8-methyl-3-hydroxy-decanoyl-ACP  (cytosol)
   Genes: QNRV01000001_1_66 or QNRV01000004_1_19

52. 10-methyl-3-oxo-dodecanoyl-ACP:NADP+ oxidoreductase (rxn05372_c0), EC 1.1.1.100
   H+ + NADPH + 10-methyl-3-oxo-dodecanoyl-ACP ⇌ NADP + 10-methyl-3-hydroxy-dodecanoyl-ACP  (cytosol)
   Genes: QNRV01000001_1_66 or QNRV01000004_1_19

53. 12-methyl-3-oxo-tetra-decanoyl-ACP:NADP+ oxidoreductase (rxn05376_c0), EC 1.1.1.100
   H+ + NADPH + 12-methyl-3-oxo-tetra-decanoyl-ACP ⇌ NADP + 12-methyl-3-hydroxy-tetra-decanoyl-ACP  (cytosol)
   Genes: QNRV01000001_1_66 or QNRV01000004_1_19

54. 14-methyl-3-oxo-hexa-decanoyl-ACP:NADP+ oxidoreductase (rxn05380_c0), EC 1.1.1.100
   H+ + NADPH + 14-methyl-3-oxo-hexa-decanoyl-ACP ⇌ NADP + 14-methyl-3-hydroxy-hexa-decanoyl-ACP  (cytosol)
   Genes: QNRV01000001_1_66 or QNRV01000004_1_19

55. 5-methyl-3-oxo-hexanoyl-ACP:NADP+ oxidoreductase (rxn05385_c0), EC 1.1.1.100
   H+ + NADPH + 5-methyl-3-oxo-hexanoyl-ACP ⇌ NADP + 5-methyl-3-hydroxy-hexanoyl-ACP  (cytosol)
   Genes: QNRV01000001_1_66 or QNRV01000004_1_19

56. 7-methyl-3-oxo-octanoyl-ACP:NADP+ oxidoreductase (rxn05389_c0), EC 1.1.1.100
   H+ + NADPH + 7-methyl-3-oxo-octanoyl-ACP ⇌ NADP + 7-methyl-3-hydroxy-octanoyl-ACP  (cytosol)
   Genes: QNRV01000001_1_66 or QNRV01000004_1_19

57. 9-methyl-3-oxo-decanoyl-ACP:NADP+ oxidoreductase (rxn05393_c0), EC 1.1.1.100
   H+ + NADPH + 9-methyl-3-oxo-decanoyl-ACP ⇌ NADP + 9-methyl-3-hydroxy-decanoyl-ACP  (cytosol)
   Genes: QNRV01000001_1_66 or QNRV01000004_1_19

58. 11-methyl-3-oxo-dodecanoyl-ACP:NADP+ oxidoreductase (rxn05397_c0), EC 1.1.1.100
   H+ + NADPH + 11-methyl-3-oxo-dodecanoyl-ACP ⇌ NADP + 11-methyl-3-hydroxy-dodecanoyl-ACP  (cytosol)
   Genes: QNRV01000001_1_66 or QNRV01000004_1_19

59. 13-methyl-3-oxo-tetra-decanoyl-ACP:NADP+ oxidoreductase (rxn05401_c0), EC 1.1.1.100
   H+ + NADPH + 13-methyl-3-oxo-tetra-decanoyl-ACP ⇌ NADP + 13-methyl-3-hydroxy-tetra-decanoyl-ACP  (cytosol)
   Genes: QNRV01000001_1_66 or QNRV01000004_1_19

60. 15-methyl-3-oxo-hexa-decanoyl-ACP:NADP+ oxidoreductase (rxn05405_c0), EC 1.1.1.100
   H+ + NADPH + 15-methyl-3-oxo-hexa-decanoyl-ACP ⇌ NADP + 15-methyl-3-hydroxy-hexa-decanoyl-ACP  (cytosol)
   Genes: QNRV01000001_1_66 or QNRV01000004_1_19

61. 4-methyl-3-oxo-pentanoyl-ACP:NADP+ oxidoreductase (rxn05410_c0), EC 1.1.1.100
   H+ + NADPH + 4-methyl-3-oxo-pentanoyl-ACP ⇌ NADP + 4-methyl-3-hydroxy-pentanoyl-ACP  (cytosol)
   Genes: QNRV01000001_1_66 or QNRV01000004_1_19

62. 6-methyl-3-oxo-heptanoyl-ACP:NADP+ oxidoreductase (rxn05414_c0), EC 1.1.1.100
   H+ + NADPH + 6-methyl-3-oxo-heptanoyl-ACP ⇌ NADP + 6-methyl-3-hydroxy-heptanoyl-ACP  (cytosol)
   Genes: QNRV01000001_1_66 or QNRV01000004_1_19

63. 8-methyl-3-oxo-nonanoyl-ACP:NADP+ oxidoreductase (rxn05418_c0), EC 1.1.1.100
   H+ + NADPH + 8-methyl-3-oxo-nonanoyl-ACP ⇌ NADP + 8-methyl-3-hydroxy-nonanoyl-ACP  (cytosol)
   Genes: QNRV01000001_1_66 or QNRV01000004_1_19

64. 10-methyl-3-oxo-undecanoyl-ACP:NADP+ oxidoreductase (rxn05422_c0), EC 1.1.1.100
   H+ + NADPH + 10-methyl-3-oxo-undecanoyl-ACP ⇌ NADP + 10-methyl-3-hydroxy-undecanoyl-ACP  (cytosol)
   Genes: QNRV01000001_1_66 or QNRV01000004_1_19

65. 12-methyl-3-oxo-tridecanoyl-ACP:NADP+ oxidoreductase (rxn05426_c0), EC 1.1.1.100
   H+ + NADPH + 12-methyl-3-oxo-tridecanoyl-ACP ⇌ NADP + 12-methyl-3-hydroxy-tridecanoyl-ACP  (cytosol)
   Genes: QNRV01000001_1_66 or QNRV01000004_1_19

66. 14-methyl-3-oxo-pentadecanoyl-ACP:NADP+ oxidoreductase (rxn05430_c0), EC 1.1.1.100
   H+ + NADPH + 14-methyl-3-oxo-pentadecanoyl-ACP ⇌ NADP + 14-methyl-3-hydroxy-pentadecanoyl-ACP  (cytosol)
   Genes: QNRV01000001_1_66 or QNRV01000004_1_19

67. 3-Hydroxyoctodecanoyl-ACP:NADP+ oxidoreductase (rxn05461_c0), EC 1.1.1.100
   H+ + NADPH + 3-Oxooctodecanoyl-ACP ⇌ NADP + 3-Hydroxyoctodecanoyl-ACP  (cytosol)
   Genes: QNRV01000001_1_66 or QNRV01000004_1_19

68. acyl-[acyl-carrier-protein]:NAD+ oxidoreductase (rxn05994_c0), EC 1.3.1.9
   H+ + NADH + trans-2,3-Dehydroacyl-[acyl-carrier protein] → NAD + Acyl-[acyl-carrier protein]  (cytosol)
   Genes: QNRV01000019_1_58

69. (3R)-3-Hydroxypalmitoyl-[acyl-carrier protein] hydro-lyase (rxn06698_c0), EC 4.2.1.59
   R-3-hydroxypalmitoyl-acyl-carrierprotein- ⇌ H2O + 2-Hexadecenoyl-[acyl-carrier protein]  (cytosol)

70. rxn07579 (rxn07579_c0), EC 1.3.1.9
   H+ + NADH + (2E)-Octadecenoyl-[acp] → NAD + Stearoyl-[acyl-carrier protein]  (cytosol)
   Genes: QNRV01000019_1_58

71. RXN-9548 (rxn34724_c0), EC 3.1.2.14
   H2O + Stearoyl-[acyl-carrier protein] → H+ + ACP + ocdca  (cytosol)

72. acyl-coenzyme A ligase (rxn09449_c0), EC 6.2.1.2, 6.2.1.3
   ATP + CoA + ocdca → PPi + H+ + AMP + strcoa  (cytosol)
   Genes: QNRV01000002_1_2 or QNRV01000006_1_3 or QNRV01000006_1_4 or QNRV01000015_1_13 or QNRV01000045_1_9

73. 3-oxoacyl-[acyl-carrier-protein] synthase (n-C12:1) (rxn07997_c0), EC 2.3.1.179, 2.3.1.41
   H+ + Malonyl-acyl-carrierprotein- + cis-dec-3-enoyl-[acyl-carrier protein] → CO2 + ACP + 3-oxo-cis-dodec-5-enoyl-[acyl-carrier protein]  (cytosol)
   Genes: QNRV01000001_1_65 or QNRV01000004_1_17

74. 3-oxoacyl-[acyl-carrier-protein] reductase (n-C12:1) (rxn07987_c0), EC 1.1.1.100
   H+ + NADPH + 3-oxo-cis-dodec-5-enoyl-[acyl-carrier protein] ⇌ NADP + (R)-3-hydroxy-cis-dodec-5-enoyl-[acyl-carrier protein]  (cytosol)
   Genes: QNRV01000001_1_66 or QNRV01000004_1_19

75. 3-hydroxyacyl-[acyl-carrier-protein] dehydratase (n-C12:1) (rxn07976_c0), EC 4.2.1.59
   (R)-3-hydroxy-cis-dodec-5-enoyl-[acyl-carrier protein] → H2O + trans-3-cis-5-dodecenoyl-[acyl-carrier protein]  (cytosol)

76. enoyl-[acyl-carrier-protein] reductase (NADH) (n-C12:1) (rxn08386_c0), EC 1.3.1.9
   H+ + NADH + trans-3-cis-5-dodecenoyl-[acyl-carrier protein] ⇌ NAD + cis-dodec-5-enoyl-[acyl-carrier protein]  (cytosol)
   Genes: QNRV01000019_1_58

77. 3-oxoacyl-[acyl-carrier-protein] synthase (n-C14:1) (rxn07998_c0), EC 2.3.1.179, 2.3.1.41
   H+ + Malonyl-acyl-carrierprotein- + cis-dodec-5-enoyl-[acyl-carrier protein] → CO2 + ACP + 3-oxo-cis-myristol-7-eoyl-[acyl-carrier protein]  (cytosol)
   Genes: QNRV01000001_1_65 or QNRV01000004_1_17

78. 3-oxoacyl-[acyl-carrier-protein] reductase (n-C14:1) (rxn07989_c0), EC 1.1.1.100
   H+ + NADPH + 3-oxo-cis-myristol-7-eoyl-[acyl-carrier protein] ⇌ NADP + (R)-3-hydroxy-cis-myristol-7-eoyl-[acyl-carrier protein]  (cytosol)
   Genes: QNRV01000001_1_66 or QNRV01000004_1_19

79. 3-hydroxyacyl-[acyl-carrier-protein] dehydratase (n-C14:1) (rxn07977_c0), EC 4.2.1.59
   (R)-3-hydroxy-cis-myristol-7-eoyl-[acyl-carrier protein] → H2O + trans-3-cis-7-myristoleoyl-[acyl-carrier protein]  (cytosol)

80. enoyl-[acyl-carrier-protein] reductase (NADH) (n-C14:1) (rxn08390_c0), EC 1.3.1.9
   H+ + NADH + trans-3-cis-7-myristoleoyl-[acyl-carrier protein] ⇌ NAD + Tetradecenoyl-ACP  (cytosol)
   Genes: QNRV01000019_1_58

81. 3-oxoacyl-[acyl-carrier-protein] synthase (n-C16:1) (rxn08000_c0), EC 2.3.1.179, 2.3.1.41
   H+ + Malonyl-acyl-carrierprotein- + Tetradecenoyl-ACP → CO2 + ACP + 3-oxo-cis-palm-9-eoyl-[acyl-carrier protein]  (cytosol)
   Genes: QNRV01000001_1_65 or QNRV01000004_1_17

82. 3-oxoacyl-[acyl-carrier-protein] reductase (n-C16:1) (rxn07991_c0), EC 1.1.1.100
   H+ + NADPH + 3-oxo-cis-palm-9-eoyl-[acyl-carrier protein] ⇌ NADP + (R)-3-hydroxy-cis-palm-9-eoyl-[acyl-carrier protein]  (cytosol)
   Genes: QNRV01000001_1_66 or QNRV01000004_1_19

83. 3-hydroxyacyl-[acyl-carrier-protein] dehydratase (n-C16:1) (rxn07978_c0), EC 4.2.1.59
   (R)-3-hydroxy-cis-palm-9-eoyl-[acyl-carrier protein] → H2O + trans-3-cis-9-palmitoleoyl-[acyl-carrier protein]  (cytosol)

84. enoyl-[acyl-carrier-protein] reductase (NADH) (n-C16:1) (rxn08394_c0), EC 1.3.1.9
   H+ + NADH + trans-3-cis-9-palmitoleoyl-[acyl-carrier protein] ⇌ NAD + Hexadecenoyl-ACP  (cytosol)
   Genes: QNRV01000019_1_58

85. 3-oxoacyl-[acyl-carrier-protein] synthase (n-C18:1) (rxn08002_c0), EC 2.3.1.179, 2.3.1.41
   H+ + Malonyl-acyl-carrierprotein- + Hexadecenoyl-ACP → CO2 + ACP + 3-oxo-cis-vacc-11-enoyl-[acyl-carrier protein]  (cytosol)
   Genes: QNRV01000001_1_65 or QNRV01000004_1_17

86. 3-oxoacyl-[acyl-carrier-protein] reductase (n-C18:1) (rxn07993_c0), EC 1.1.1.100
   H+ + NADPH + 3-oxo-cis-vacc-11-enoyl-[acyl-carrier protein] ⇌ NADP + (R)-3-hydroxy-cis-vacc-11-enoyl-[acyl-carrier protein]  (cytosol)
   Genes: QNRV01000001_1_66 or QNRV01000004_1_19

87. 3-hydroxyacyl-[acyl-carrier-protein] dehydratase (n-C18:1) (rxn07980_c0), EC 4.2.1.59
   (R)-3-hydroxy-cis-vacc-11-enoyl-[acyl-carrier protein] → H2O + trans-3-cis-11-vacceoyl-[acyl-carrier protein]  (cytosol)

88. enoyl-[acyl-carrier-protein] reductase (NADH) (n-C18:1) (rxn08398_c0), EC 1.3.1.9
   H+ + NADH + trans-3-cis-11-vacceoyl-[acyl-carrier protein] ⇌ NAD + Octadecenoyl-ACP  (cytosol)
   Genes: QNRV01000019_1_58

89. fatty-acid-CoA ligase (decanoate transport via vectoral Co-A coupling) (rxn08448_c0), EC 6.2.1.2, 6.2.1.3
   ATP [cytosol] + CoA [cytosol] + H+ [extracellular space] + Decanoate [extracellular space] → PPi [cytosol] + 2 H+ [cytosol] + AMP [cytosol] + Decanoyl-CoA [cytosol]
   Genes: QNRV01000002_1_2 or QNRV01000006_1_3 or QNRV01000006_1_4 or QNRV01000015_1_13 or QNRV01000045_1_9

90. fatty-acid-CoA ligase (dodecanoate transport via vectoral Co-A coupling) (rxn08449_c0), EC 6.2.1.2, 6.2.1.3
   ATP [cytosol] + CoA [cytosol] + H+ [extracellular space] + ddca [extracellular space] → PPi [cytosol] + 2 H+ [cytosol] + AMP [cytosol] + Lauroyl-CoA [cytosol]
   Genes: QNRV01000002_1_2 or QNRV01000006_1_3 or QNRV01000006_1_4 or QNRV01000015_1_13 or QNRV01000045_1_9

91. fatty-acid-CoA ligase (tetradecanoate transport via vectoral Co-A coupling) (rxn08450_c0), EC 6.2.1.2, 6.2.1.3
   ATP [cytosol] + CoA [cytosol] + H+ [extracellular space] + Myristic acid [extracellular space] → PPi [cytosol] + 2 H+ [cytosol] + AMP [cytosol] + Myristoyl-CoA [cytosol]
   Genes: QNRV01000002_1_2 or QNRV01000006_1_3 or QNRV01000006_1_4 or QNRV01000015_1_13 or QNRV01000045_1_9

92. fatty-acid-CoA ligase (tetradecenoate transport via vectoral Co-A coupling) (rxn08451_c0), EC 6.2.1.2, 6.2.1.3
   ATP [cytosol] + CoA [cytosol] + H+ [extracellular space] + tetradecenoate [extracellular space] → PPi [cytosol] + H+ [cytosol] + AMP [cytosol] + Tetradecenoyl-CoA [cytosol]
   Genes: QNRV01000002_1_2 or QNRV01000006_1_3 or QNRV01000006_1_4 or QNRV01000015_1_13 or QNRV01000045_1_9

93. fatty-acid-CoA ligase (hexadecanoate transport via vectoral Co-A coupling) (rxn08452_c0), EC 6.2.1.2, 6.2.1.3
   ATP [cytosol] + CoA [cytosol] + H+ [extracellular space] + Palmitate [extracellular space] → PPi [cytosol] + 2 H+ [cytosol] + AMP [cytosol] + Palmitoyl-CoA [cytosol]
   Genes: QNRV01000002_1_2 or QNRV01000006_1_3 or QNRV01000006_1_4 or QNRV01000015_1_13 or QNRV01000045_1_9

94. fatty-acid-CoA ligase (hexadecenoate transport via vectoral Co-A coupling) (rxn08453_c0), EC 6.2.1.2, 6.2.1.3
   ATP [cytosol] + CoA [cytosol] + H+ [extracellular space] + hexadecenoate [extracellular space] → PPi [cytosol] + H+ [cytosol] + AMP [cytosol] + Hexadecenoyl-CoA [cytosol]
   Genes: QNRV01000002_1_2 or QNRV01000006_1_3 or QNRV01000006_1_4 or QNRV01000015_1_13 or QNRV01000045_1_9

95. fatty-acid-CoA ligase (octadecanoate transport via vectoral Co-A coupling) (rxn08454_c0), EC 6.2.1.2, 6.2.1.3
   ATP [cytosol] + CoA [cytosol] + H+ [extracellular space] + ocdca [extracellular space] → PPi [cytosol] + 2 H+ [cytosol] + AMP [cytosol] + strcoa [cytosol]
   Genes: QNRV01000002_1_2 or QNRV01000006_1_3 or QNRV01000006_1_4 or QNRV01000015_1_13 or QNRV01000045_1_9

96. fatty-acid-CoA ligase (octadecenoate transport via vectoral Co-A coupling) (rxn08455_c0), EC 6.2.1.2, 6.2.1.3
   ATP [cytosol] + CoA [cytosol] + H+ [extracellular space] + octadecenoate [extracellular space] → PPi [cytosol] + H+ [cytosol] + AMP [cytosol] + Octadecenoyl-CoA [cytosol]
   Genes: QNRV01000002_1_2 or QNRV01000006_1_3 or QNRV01000006_1_4 or QNRV01000015_1_13 or QNRV01000045_1_9

97. fatty-acid-CoA ligase (hexanoate transport via vectoral Co-A coupling) (rxn08456_c0), EC 6.2.1.2, 6.2.1.3
   ATP [cytosol] + CoA [cytosol] + H+ [extracellular space] + Hexanoate [extracellular space] → PPi [cytosol] + 2 H+ [cytosol] + AMP [cytosol] + Hexanoyl-CoA [cytosol]
   Genes: QNRV01000002_1_2 or QNRV01000006_1_3 or QNRV01000006_1_4 or QNRV01000015_1_13 or QNRV01000045_1_9

98. fatty-acid-CoA ligase (octanoate transport via vectoral Co-A coupling) (rxn08457_c0), EC 6.2.1.2, 6.2.1.3
   ATP [cytosol] + CoA [cytosol] + H+ [extracellular space] + octanoate [extracellular space] → PPi [cytosol] + 2 H+ [cytosol] + AMP [cytosol] + Octanoyl-CoA [cytosol]
   Genes: QNRV01000002_1_2 or QNRV01000006_1_3 or QNRV01000006_1_4 or QNRV01000015_1_13 or QNRV01000045_1_9

99. fatty-acid--CoA ligase (octadecynoate) (rxn09447_c0), EC 6.2.1.2, 6.2.1.3
   ATP + CoA + octadecynoate → PPi + AMP + Octadecynoyl-CoA  (cytosol)
   Genes: QNRV01000002_1_2 or QNRV01000006_1_3 or QNRV01000006_1_4 or QNRV01000015_1_13 or QNRV01000045_1_9

100. fatty-acyl-ACP hydrolase (rxn09456_c0), EC 3.1.2.14
   H2O + Octadecanoyl-ACP → H+ + ACP + ocdca  (cytosol)

101. fatty-acid--CoA ligase (Iso-C16:1) (rxn10019_c0), EC 6.2.1.2, 6.2.1.3
   ATP + CoA + Fatty acid (Iso-C16:1) ⇌ PPi + H+ + AMP + Iso-C16:1 CoA  (cytosol)
   Genes: QNRV01000002_1_2 or QNRV01000006_1_3 or QNRV01000006_1_4 or QNRV01000015_1_13 or QNRV01000045_1_9

102. fatty-acid--CoA ligase (anteiso-C17:1) (rxn10020_c0), EC 6.2.1.2, 6.2.1.3
   ATP + CoA + Fatty acid (Anteiso-C17:1) ⇌ PPi + H+ + AMP + Anteiso-C17:1 CoA  (cytosol)
   Genes: QNRV01000002_1_2 or QNRV01000006_1_3 or QNRV01000006_1_4 or QNRV01000015_1_13 or QNRV01000045_1_9

103. fatty-acid--CoA ligase (Iso-C17:1) (rxn10021_c0), EC 6.2.1.2, 6.2.1.3
   ATP + CoA + Fatty acid (Iso-C17:1) ⇌ PPi + H+ + AMP + Iso-C17:1 CoA  (cytosol)
   Genes: QNRV01000002_1_2 or QNRV01000006_1_3 or QNRV01000006_1_4 or QNRV01000015_1_13 or QNRV01000045_1_9

104. fatty-acid--CoA ligase (Iso-C14:0) (rxn10404_c0), EC 6.2.1.2, 6.2.1.3
   ATP + CoA + fa1 → PPi + AMP + Iso-C14:0 CoA  (cytosol)
   Genes: QNRV01000002_1_2 or QNRV01000006_1_3 or QNRV01000006_1_4 or QNRV01000015_1_13 or QNRV01000045_1_9

105. fatty-acid--CoA ligase (anteiso-C15:0) (rxn10405_c0), EC 6.2.1.2, 6.2.1.3
   ATP + CoA + fa4 → PPi + AMP + Anteiso-C15:0 CoA  (cytosol)
   Genes: QNRV01000002_1_2 or QNRV01000006_1_3 or QNRV01000006_1_4 or QNRV01000015_1_13 or QNRV01000045_1_9

106. fatty-acid--CoA ligase (Iso-C15:0) (rxn10406_c0), EC 6.2.1.2, 6.2.1.3
   ATP + CoA + fa3 → PPi + AMP + Iso-C15:0 CoA  (cytosol)
   Genes: QNRV01000002_1_2 or QNRV01000006_1_3 or QNRV01000006_1_4 or QNRV01000015_1_13 or QNRV01000045_1_9

107. fatty-acid--CoA ligase (Iso-C16:0) (rxn10407_c0), EC 6.2.1.2, 6.2.1.3
   ATP + CoA + fa6 → PPi + AMP + Iso-C16:0 CoA  (cytosol)
   Genes: QNRV01000002_1_2 or QNRV01000006_1_3 or QNRV01000006_1_4 or QNRV01000015_1_13 or QNRV01000045_1_9

108. fatty-acid--CoA ligase (Iso-C17:0) (rxn10409_c0), EC 6.2.1.2, 6.2.1.3
   ATP + CoA + fa11 → PPi + AMP + Iso-C17:0 CoA  (cytosol)
   Genes: QNRV01000002_1_2 or QNRV01000006_1_3 or QNRV01000006_1_4 or QNRV01000015_1_13 or QNRV01000045_1_9

109. acyl coa transferase (c18:1(c9)) (rxn12282_c0), EC 6.2.1.2, 6.2.1.3
   ATP + CoA + Oleate → PPi + H+ + AMP + cis-octadec-9-enoyl-coa  (cytosol)
   Genes: QNRV01000002_1_2 or QNRV01000006_1_3 or QNRV01000006_1_4 or QNRV01000015_1_13 or QNRV01000045_1_9

110. b-ketoacyl synthetase (Iso-C14:0) (rxn13667_c0), EC 2.3.1.179, 2.3.1.41
   12 H+ + 8 NADPH + 4 Malonyl-acyl-carrierprotein- + Iso-C6:0 ACP → 4 H2O + 8 NADP + 4 CO2 + 4 ACP + Iso-C14:0 ACP  (cytosol)
   Genes: QNRV01000001_1_65 or QNRV01000004_1_17

111. b-ketoacyl synthetase (Iso-C15:0) (rxn13668_c0), EC 2.3.1.179, 2.3.1.41
   12 H+ + 8 NADPH + 4 Malonyl-acyl-carrierprotein- + Iso-C7:0 ACP → 4 H2O + 8 NADP + 4 CO2 + 4 ACP + iso-C15:0 ACP  (cytosol)
   Genes: QNRV01000001_1_65 or QNRV01000004_1_17

112. b-ketoacyl synthetase (C15:0) (rxn13669_c0), EC 2.3.1.179, 2.3.1.41
   15 H+ + 10 NADPH + 5 Malonyl-acyl-carrierprotein- + Fatty Acid (n-C5:0 ACP) → 5 H2O + 10 NADP + 5 CO2 + 5 ACP + pentadecanoyl-ACP (n-C15:0ACP)  (cytosol)
   Genes: QNRV01000001_1_65 or QNRV01000004_1_17

113. b-ketoacyl synthetase (Iso-C16:0) (rxn13671_c0), EC 2.3.1.179, 2.3.1.41
   15 H+ + 10 NADPH + 5 Malonyl-acyl-carrierprotein- + Iso-C6:0 ACP → 5 H2O + 10 NADP + 5 CO2 + 5 ACP + Iso-C16:0 ACP  (cytosol)
   Genes: QNRV01000001_1_65 or QNRV01000004_1_17

114. b-ketoacyl synthetase (C17:0) (rxn13673_c0), EC 2.3.1.179, 2.3.1.41
   18 H+ + 12 NADPH + 6 Malonyl-acyl-carrierprotein- + Fatty Acid (n-C5:0 ACP) → 6 H2O + 12 NADP + 6 CO2 + 6 ACP + heptadecanoyl-ACP (n-C17:0ACP)  (cytosol)
   Genes: QNRV01000001_1_65 or QNRV01000004_1_17